# Cardiolipin Biosynthesis CL(i-12:0/i-12:0/i-19:0/a-21:0)[rac] (SMP0431643)

Organism: Mus musculus
Category: Metabolite Pathway / Metabolic

## Summary
Cardiolipin (CL) is an important component of the inner mitochondrial membrane where it constitutes about 20% of the total lipid composition. It is essential for the optimal function of numerous enzymes that are involved in mitochondrial energy metabolism (Wikipedia). Cardiolipin biosynthesis occurs mainly in the mitochondria, but there also exists an alternative synthesis route for CDP-diacylglycerol that takes place in the endoplasmic reticulum. This second route may supplement this pathway. All membrane-localized enzymes are coloured dark green in the image. First, dihydroxyacetone phosphate (or glycerone phosphate) from glycolysis is used by the cytosolic enzyme glycerol-3-phosphate dehydrogenase [NAD(+)] to synthesize sn-glycerol 3-phosphate. Second, the mitochondrial outer membrane enzyme glycerol-3-phosphate acyltransferase esterifies an acyl-group to the sn-1 position of sn-glycerol 3-phosphate to form 1-acyl-sn-glycerol 3-phosphate (lysophosphatidic acid or LPA). Third, the enzyme 1-acyl-sn-glycerol-3-phosphate acyltransferase converts LPA into phosphatidic acid (PA or 1,2-diacyl-sn-glycerol 3-phosphate) by esterifying an acyl-group to the sn-2 position of the glycerol backbone. PA is then transferred to the inner mitochondrial membrane to continue cardiolipin synthesis. Fourth, magnesium-dependent phosphatidate cytidylyltransferase catalyzes the conversion of PA into CDP-diacylglycerol. Fifth, CDP-diacylglycerol--glycerol-3-phosphate 3-phosphatidyltransferase synthesizes phosphatidylglycerophosphate (PGP). Sixth, phosphatidylglycerophosphatase and protein-tyrosine phosphatase dephosphorylates PGP to form phosphatidylglycerol (PG). Last, cardiolipin synthase catalyzes the synthesis of cardiolipin by transferring a phosphatidyl group from a second CDP-diacylglycerol to PG. It requires a divalent metal cation cofactor.

## References
PMID 3027100, PMID 3755721, PMID 3015943, PMID 1721057, PMID 16682971, PMID 16141072